Path2Models BMID000000142122: D-Glutamine and D-glutamate metabolism
Organism: Desulfurococcus fermentans DSM 16532
3 reactions and 4 genes.
The model assigns no subsystems; reactions are grouped by the KEGG pathway of their KEGG reaction, so a group may be only a fragment of its pathway. Arrows are two-way because the pipeline did not curate directions.

- H2O + L-glutamine zwitterion <-> NH4(+) + L-glutamate in the intracellular. L-Glutamine amidohydrolase (EC 1.4.1.13, 1.4.7.1, 3.5.1.2, 3.5.1.38, 4.3.3.6, 6.3.5.4, 6.3.5.5), encoded by DESFE_RS00515.
- H2O + NAD(+) + L-glutamate <-> H(+) + NADH(2-) + NH4(+) + 2-oxoglutarate in the intracellular. L-glutamate:NAD+ oxidoreductase (deaminating) (EC 1.4.1.2, 1.4.1.3, 1.4.1.4), encoded by DESFE_RS00400 or DESFE_RS02945 or DESFE_RS05645.
- H2O + NADP(+) + L-glutamate <-> H(+) + NH4(+) + 2-oxoglutarate + NADPH in the intracellular. L-Glutamate:NADP+ oxidoreductase (deaminating) (EC 1.4.1.13, 1.4.1.2, 1.4.1.3, 1.4.1.4), encoded by DESFE_RS00400 or DESFE_RS02945 or DESFE_RS05645.